Alternate Carbon Metabolism in an organism or community that the file does not name
Subsystem of iEcSMS35_1347 (pascalaldo/bigg_models_data), a genome-scale metabolic model of an organism or community that the file does not name. It holds 191 reactions and 168 genes.
The model file names no subsystems; reactions are grouped by the subsystem or pathway that their identifiers have in BiGG, VMH, KEGG or MetaCyc, so a group may be only a fragment of its pathway.

1. 3-hydroxycinnamate hydroxylase, EC 1.14.13.127
   3-hydroxycinnamic acid + H+ + NADH + O2 -> 2,3-dihydroxicinnamic acid + H2O + NAD+  (cytosol)
   Genes: EcSMS35_0378

2. 2,3-dihydroxycinnamate 1,2-dioxygenase, EC 1.13.11.16
   2,3-dihydroxicinnamic acid + O2 -> H+ + 2-hydroxy-6-ketononatrienedioate  (cytosol)
   Genes: EcSMS35_0379

3. 2-hydroxy-6-ketononotrienedioate hydrolase, EC 3.7.1.14
   H2O + 2-hydroxy-6-ketononatrienedioate -> Fumarate + H+ + 2-Oxopent-4-enoate  (cytosol)
   Genes: EcSMS35_0380

4. 2-oxopent-4-enoate hydratase, EC 4.2.1.80
   H2O + 2-Oxopent-4-enoate -> 4-Hydroxy-2-oxopentanoate  (cytosol)
   Genes: EcSMS35_0381

5. 4-hydroxy-2-oxopentanoate aldolase, EC 4.1.2, 4.1.2.n4, 4.1.3.39
   4-Hydroxy-2-oxopentanoate -> Acetaldehyde + Pyruvate  (cytosol)
   Genes: EcSMS35_0383

6. aldehyde dehydrogenase (acetaldehyde, NAD), EC 1.2.1.3, 1.2.1.5
   Acetaldehyde + H2O + NAD+ -> Acetate + 2 H+ + NADH  (cytosol)
   Genes: EcSMS35_1822

7. aldehyde dehydrogenase (acetaldehyde, NADP), EC 1.2.1.-, 1.2.1.4, 1.2.1.5
   Acetaldehyde + H2O + NADP+ -> Acetate + 2 H+ + NADPH  (cytosol)
   Genes: EcSMS35_3915

8. 2-dehydro-3-deoxy-6-phosphogalactonate aldolase, EC 4.1.2.21, 4.1.2.55
   2-Dehydro-3-deoxy-D-galactonate 6-phosphate <-> Glyceraldehyde 3-phosphate + Pyruvate  (cytosol)
   Genes: EcSMS35_4058

9. Tagatose-bisphosphate aldolase, EC 4.1.2.40
   D-Tagatose 1,6-biphosphate <-> Dihydroxyacetone phosphate + Glyceraldehyde 3-phosphate  (cytosol)
   Genes: (EcSMS35_3429 and EcSMS35_3436) or (EcSMS35_0969 and EcSMS35_0968)

10. L-fuculose 1-phosphate aldolase, EC 4.1.2.17
   L-Fuculose 1-phosphate <-> Dihydroxyacetone phosphate + L-Lactaldehyde  (cytosol)
   Genes: EcSMS35_2940

11. glycerol-3-phosphate dehydrogenase (NADP), EC 1.1.1.94
   Glycerol 3-phosphate + NADP+ <-> Dihydroxyacetone phosphate + H+ + NADPH  (cytosol)
   Genes: EcSMS35_3945

12. Rhamnulose-1-phosphate aldolase, EC 4.1.2.19
   L-Rhamnulose 1-phosphate <-> Dihydroxyacetone phosphate + L-Lactaldehyde  (cytosol)
   Genes: EcSMS35_4293

13. lactaldehyde dehydrogenase, EC 1.2.1.22
   H2O + L-Lactaldehyde + NAD+ -> 2 H+ + L-Lactate + NADH  (cytosol)
   Genes: EcSMS35_1757

14. lacaldehyde reductase (S-propane-1,2-diol forming), EC 1.1.1.77
   H+ + L-Lactaldehyde + NADH <-> (S)-Propane-1,2-diol + NAD+  (cytosol)
   Genes: EcSMS35_2939

15. methylisocitrate lyase, EC 4.1.3.30
   methylisocitrate <-> Pyruvate + Succinate  (cytosol)
   Genes: EcSMS35_0363

16. Propanoyl-CoA: succinate CoA-transferase, EC 2.8.3.1
   Propanoyl-CoA + Succinate -> Propionate (n-C3:0) + Succinyl-CoA  (cytosol)
   Genes: EcSMS35_3057

17. acetate-CoA ligase (ADP-forming), EC 6.2.1.13
   ATP + CoA + Propionate (n-C3:0) -> ADP + Phosphate + Propanoyl-CoA  (cytosol)
   Genes: EcSMS35_4531

18. 2-methylcitrate synthase, EC 2.3.3.5
   H2O + Oxaloacetate + Propanoyl-CoA -> 2-Methylcitrate + CoA + H+  (cytosol)
   Genes: EcSMS35_0364

19. 2-methylcitrate dehydratase, EC 4.2.1.79
   2-Methylcitrate -> cis-2-Methylaconitate + H2O  (cytosol)
   Genes: EcSMS35_0365

20. 2-methylisocitrate dehydratase, EC 4.2.1.99
   cis-2-Methylaconitate + H2O <-> methylisocitrate  (cytosol)
   Genes: EcSMS35_0128

21. Phosphate acetyltransferase, EC 2.3.1.222, 2.3.1.8
   Phosphate + Propanoyl-CoA -> CoA + Propanoyl phosphate  (cytosol)
   Genes: EcSMS35_2453

22. Propionate kinase, EC 2.7.2.15
   ADP + Propanoyl phosphate <-> ATP + Propionate (n-C3:0)  (cytosol)
   Genes: EcSMS35_3411

23. Methylmalonyl-CoA mutase
   Succinyl-CoA -> (S)-Methylmalonyl-CoA  (cytosol)
   Genes: EcSMS35_3053

24. Methylmalonyl-CoA decarboxylase, EC 4.1.1.41, 4.1.1.9
   H+ + (S)-Methylmalonyl-CoA -> CO2 + Propanoyl-CoA  (cytosol)
   Genes: EcSMS35_3055

25. Methylmalonyl CoA mutase, EC 5.4.99.2
   Succinyl-CoA -> R Methylmalonyl CoA  (cytosol)
   Genes: EcSMS35_3053

26. 3-(3-hydroxy-phenyl)propionate hydroxylase, EC 1.14.13.127
   3-(3-hydroxy-phenyl)propionate + H+ + NADH + O2 -> 3-(2,3-Dihydroxyphenyl)propanoate + H2O + NAD+  (cytosol)
   Genes: EcSMS35_0378

27. 2,3-dihydroxypheylpropionate 1,2-dioxygenase, EC 1.13.11.16
   3-(2,3-Dihydroxyphenyl)propanoate + O2 -> H+ + 2-Hydroxy-6-oxonona-2,4-diene-1,9-dioate  (cytosol)
   Genes: EcSMS35_0379

28. 2-hydroxy-6-ketonona-2,4-dienedioic acid hydrolase, EC 3.7.1.14
   H2O + 2-Hydroxy-6-oxonona-2,4-diene-1,9-dioate -> H+ + 2-Oxopent-4-enoate + Succinate  (cytosol)
   Genes: EcSMS35_0380

29. arabinose-5-phosphate isomerase, EC 5.3.1.13
   D-Ribulose 5-phosphate <-> D-Arabinose 5-phosphate  (cytosol)
   Genes: EcSMS35_3493 or EcSMS35_2832

30. alpha-amylase
   1,4-alpha-D-glucan -> Maltohexaose  (cytosol)
   Genes: EcSMS35_1254

31. Amylomaltase (maltohexaose), EC 2.4.1.25
   Maltose + Maltohexaose -> D-Glucose + Maltoheptaose  (cytosol)
   Genes: EcSMS35_3697

32. D-glucose O-acetyltransferase, EC 2.3.1.79
   Acetyl-CoA + D-Glucose <-> 6-Acetyl-D-glucose + CoA  (cytosol)
   Genes: EcSMS35_0502

33. xylose isomerase, EC 5.3.1.5
   D-Glucose <-> D-Fructose  (cytosol)
   Genes: EcSMS35_3888

34. hexokinase (D-fructose:ATP), EC 2.7.1.1, 2.7.1.4
   ATP + D-Fructose -> ADP + D-Fructose 6-phosphate + H+  (cytosol)
   Genes: EcSMS35_0424

35. Allulose 6-phosphate epimerase, EC 5.1.3, 5.1.3.-
   Allulose 6-phosphate <-> D-Fructose 6-phosphate  (cytosol)
   Genes: EcSMS35_4551

36. D-fructose 6-phosphate phosphatase
   D-Fructose 6-phosphate + H2O -> D-Fructose + Phosphate  (cytosol)
   Genes: EcSMS35_0847

37. mannitol-1-phosphate 5-dehydrogenase, EC 1.1.1.17
   D-Mannitol 1-phosphate + NAD+ <-> D-Fructose 6-phosphate + H+ + NADH  (cytosol)
   Genes: EcSMS35_3933

38. mannose-6-phosphate isomerase, EC 5.3.1.8
   D-Mannose 6-phosphate <-> D-Fructose 6-phosphate  (cytosol)
   Genes: EcSMS35_1586

39. sorbitol-6-phosphate dehydrogenase, EC 1.1.1.140
   NAD+ + D-Sorbitol 6-phosphate <-> D-Fructose 6-phosphate + H+ + NADH  (cytosol)
   Genes: EcSMS35_2828

40. Maltodextrin glucosidase (maltoheptaose), EC 3.2.1.20
   H2O + Maltoheptaose -> D-Glucose + Maltohexaose  (cytosol)
   Genes: EcSMS35_0434

41. Maltodextrin glucosidase (maltohexaose), EC 3.2.1.20
   H2O + Maltohexaose -> D-Glucose + Maltopentaose  (cytosol)
   Genes: EcSMS35_0434

42. Amylomaltase (maltopentaose), EC 2.4.1.25
   Maltose + Maltopentaose -> D-Glucose + Maltohexaose  (cytosol)
   Genes: EcSMS35_3697

43. Maltodextrin phosphorylase (maltohexaose), EC 2.4.1.1
   Maltohexaose + Phosphate <-> D-Glucose 1-phosphate + Maltopentaose  (cytosol)
   Genes: EcSMS35_3698

44. Maltodextrin phosphorylase (maltopentaose), EC 2.4.1.1
   Maltopentaose + Phosphate <-> D-Glucose 1-phosphate + Maltotetraose  (cytosol)
   Genes: EcSMS35_3698

45. Maltodextrin phosphorylase (maltoheptaose), EC 2.4.1.1
   Maltoheptaose + Phosphate <-> D-Glucose 1-phosphate + Maltohexaose  (cytosol)
   Genes: EcSMS35_3698

46. phosphoglucomutase, EC 5.4.2.2, 5.4.2.5, 5.4.2.8
   D-Glucose 1-phosphate <-> D-Glucose 6-phosphate  (cytosol)
   Genes: EcSMS35_2812 or EcSMS35_0710

47. alpha,alpha-trehalose-phosphate synthase (UDP-forming), EC 2.4.1.15
   D-Glucose 6-phosphate + UDPglucose -> H+ + alpha,alpha'-Trehalose 6-phosphate + UDP  (cytosol)
   Genes: EcSMS35_1289

48. trehalose-6-phosphate hydrolase, EC 3.2.1.122, 3.2.1.93
   H2O + alpha,alpha'-Trehalose 6-phosphate -> D-Glucose 6-phosphate + D-Glucose  (cytosol)
   Genes: EcSMS35_4720

49. trehalose-phosphatase, EC 3.1.3.12
   H2O + alpha,alpha'-Trehalose 6-phosphate -> Phosphate + Trehalose  (cytosol)
   Genes: EcSMS35_1288

50. alpha,alpha-trehalase, EC 3.2.1.28
   H2O + Trehalose -> 2 D-Glucose  (cytosol)
   Genes: EcSMS35_3823

51. UDPglucose--hexose-1-phosphate uridylyltransferase, EC 2.7.7.12
   alpha-D-Galactose 1-phosphate + UDPglucose <-> D-Glucose 1-phosphate + UDPgalactose  (cytosol)
   Genes: EcSMS35_0781

52. UDPglucose 4-epimerase, EC 5.1.3.2
   UDPglucose <-> UDPgalactose  (cytosol)
   Genes: EcSMS35_0782

53. Amylomaltase (maltotetraose), EC 2.4.1.25
   Maltose + Maltotetraose -> D-Glucose + Maltopentaose  (cytosol)
   Genes: EcSMS35_3697

54. Maltodextrin glucosidase (maltopentaose), EC 3.2.1.20, 3.2.1.74
   H2O + Maltopentaose -> D-Glucose + Maltotetraose  (cytosol)
   Genes: EcSMS35_0434

55. Maltodextrin glucosidase (maltotetraose)
   H2O + Maltotetraose -> D-Glucose + Maltotriose  (cytosol)
   Genes: EcSMS35_0434

56. Amylomaltase (maltotriose), EC 2.4.1.25
   Maltose + Maltotriose -> D-Glucose + Maltotetraose  (cytosol)
   Genes: EcSMS35_3697

57. Maltodextrin glucosidase (maltotriose), EC 3.2.1.20
   H2O + Maltotriose -> D-Glucose + Maltose  (cytosol)
   Genes: EcSMS35_0434

58. maltose O-acetyltransferase, EC 2.3.1.79
   Acetyl-CoA + Maltose <-> Acetyl-maltose + CoA  (cytosol)
   Genes: EcSMS35_0502

59. alpha-amylase (periplasm)
   1,4-alpha-D-glucan -> Maltohexaose  (periplasm)
   Genes: EcSMS35_3894

60. Arbutin 6-phosphate glucohydrolase, EC 3.2.1.86
   Arbutin 6-phosphate + H2O -> D-Glucose 6-phosphate + Hydroquinone  (cytosol)
   Genes: EcSMS35_3034

61. acetyl-CoA:acetoacetyl-CoA transferase, EC 2.8.3.8, 2.8.3.9
   Acetoacetate + Acetyl-CoA -> Acetoacetyl-CoA + Acetate  (cytosol)
   Genes: EcSMS35_2370 and EcSMS35_2371

62. N-acetylmuramate 6-phosphate hydrolase, EC 4.2.1.126
   N-acetylmuramate 6-phosphate + H2O -> N-Acetyl-D-glucosamine 6-phosphate + D-Lactate  (cytosol)
   Genes: EcSMS35_2583

63. N-acetylglucosamine-6-phosphate deacetylase, EC 3.5.1.25
   N-Acetyl-D-glucosamine 6-phosphate + H2O -> Acetate + D-Glucosamine 6-phosphate  (cytosol)
   Genes: EcSMS35_0697

64. glucosamine-6-phosphate deaminase, EC 3.5.99.6
   D-Glucosamine 6-phosphate + H2O -> D-Fructose 6-phosphate + Ammonium  (cytosol)
   Genes: EcSMS35_0698

65. N-acetylmannosamine 6-phosphate epimerase, EC 5.1.3.9
   N-Acetyl-D-mannosamine 6-phosphate <-> N-Acetyl-D-glucosamine 6-phosphate  (cytosol)
   Genes: EcSMS35_3518

66. N-Acetylneuraminate lyase, EC 4.1.3.3
   N-Acetylneuraminate -> N-Acetyl-D-mannosamine + Pyruvate  (cytosol)
   Genes: EcSMS35_3520

67. N-acetyl-D-mannosamine kinase, EC 2.7.1.60
   N-Acetyl-D-mannosamine + ATP -> N-Acetyl-D-mannosamine 6-phosphate + ADP + H+  (cytosol)
   Genes: EcSMS35_3517

68. adenosine hydrolase, EC 3.2.2.1, 3.2.2.7, 3.2.2.8
   Adenosine + H2O -> Adenine + D-Ribose  (cytosol)
   Genes: EcSMS35_0028

69. ribokinase, EC 2.7.1.15
   ATP + D-Ribose -> ADP + H+ + alpha-D-Ribose 5-phosphate  (cytosol)
   Genes: EcSMS35_4120

70. phosphopentomutase, EC 5.4.2, 5.4.2.2, 5.4.2.7
   alpha-D-Ribose 1-phosphate <-> alpha-D-Ribose 5-phosphate  (cytosol)
   Genes: EcSMS35_3656 or EcSMS35_4932

71. ribose 5-phosphate phosphatase
   H2O + alpha-D-Ribose 5-phosphate -> Phosphate + D-Ribose  (cytosol)
   Genes: EcSMS35_0847

72. alcohol dehydrogenase (glycerol), EC 1.1.1.21, 1.1.1.72
   D-Glyceraldehyde + H+ + NADH <-> Glycerol + NAD+  (cytosol)
   Genes: EcSMS35_0387

73. Glycerol dehydrogenase, EC 1.1.1.6
   Glycerol + NAD+ -> Dihydroxyacetone + H+ + NADH  (cytosol)
   Genes: EcSMS35_4393

74. Dihydroxyacetone phosphotransferase, EC 2.7.1.121
   Dihydroxyacetone + Phosphoenolpyruvate -> Dihydroxyacetone phosphate + Pyruvate  (cytosol)
   Genes: EcSMS35_1941 and EcSMS35_1942 and EcSMS35_1943 and EcSMS35_2570 and EcSMS35_2571

75. glycerol kinase, EC 2.7.1.30
   ATP + Glycerol -> ADP + Glycerol 3-phosphate + H+  (cytosol)
   Genes: EcSMS35_4366

76. glycerol-3-phosphatase, EC 3.1.3.2, 3.1.3.21
   Glycerol 3-phosphate + H2O -> Glycerol + Phosphate  (cytosol)
   Genes: EcSMS35_0847

77. aldehyde dehydrogenase (propanal, NADP)
   H2O + NADP+ + Propanal -> 2 H+ + NADPH + Propionate (n-C3:0)  (cytosol)
   Genes: EcSMS35_3915

78. aldehyde dehydrogenase (butanal, NAD)
   Butanal + H2O + NAD+ -> Butyrate (n-C4:0) + 2 H+ + NADH  (cytosol)

79. Acetyl-CoA:butyrate-CoA transferase, EC 2.8.3.8
   Acetyl-CoA + Butyrate (n-C4:0) -> Acetate + Butanoyl-CoA  (cytosol)
   Genes: EcSMS35_2370 and EcSMS35_2371

80. Allose kinase, EC 2.7.1.55
   D-Allose + ATP -> ADP + D-Allose 6-phosphate + H+  (cytosol)
   Genes: EcSMS35_4550

81. Allose 6-phosphate isomerase, EC 5.3.1.6
   D-Allose 6-phosphate <-> Allulose 6-phosphate  (cytosol)
   Genes: EcSMS35_4556

82. allantoate amidohydrolase, EC 3.5.3.9
   Allantoate + 2 H2O + 2 H+ -> CO2 + 2 Ammonium + (-)-Ureidoglycolate  (cytosol)
   Genes: EcSMS35_0561

83. ureidoglycolate dehydrogenase, EC 1.1.1.154, 1.1.1.350
   NAD+ + (-)-Ureidoglycolate -> H+ + NADH + Oxalureate  (cytosol)
   Genes: EcSMS35_0562

84. altronate hydrolase, EC 4.2.1.7
   D-Altronate -> 2-Dehydro-3-deoxy-D-gluconate + H2O  (cytosol)
   Genes: EcSMS35_3383

85. 2-dehydro-3-deoxygluconokinase, EC 2.7.1.178, 2.7.1.45
   2-Dehydro-3-deoxy-D-gluconate + ATP -> 2-Dehydro-3-deoxy-D-gluconate 6-phosphate + ADP + H+  (cytosol)
   Genes: EcSMS35_3831

86. L-arabinose isomerase, EC 5.3.1.4, 5.3.1.5
   L-Arabinose <-> L-Ribulose  (cytosol)
   Genes: EcSMS35_0064

87. L-ribulokinase (L-ribulose), EC 2.7.1.16
   ATP + L-Ribulose -> ADP + H+ + L-Ribulose 5-phosphate  (cytosol)
   Genes: EcSMS35_0065

88. L-ribulose-phosphate 4-epimerase, EC 5.1.3.4
   L-Ribulose 5-phosphate <-> D-Xylulose 5-phosphate  (cytosol)
   Genes: EcSMS35_4669 or EcSMS35_3906 or EcSMS35_0063

89. L-ascorbate 6-phosphate lactonase, EC 3.1.1, 3.1.1.-
   L-ascorbate-6-phosphate + H2O -> 3-keto-L-gulonate-6-phosphate + H+  (cytosol)
   Genes: EcSMS35_4663

90. 3-keto-L-gulonate 6-phosphate decarboxylase, EC 4.1.1.85
   3-keto-L-gulonate-6-phosphate + H+ -> CO2 + L-Xylulose 5-phosphate  (cytosol)
   Genes: EcSMS35_4667 or EcSMS35_3904

91. L-xylulose 5-phosphate 3-epimerase, EC 5.-.-.-, 5.1.3.22
   L-Xylulose 5-phosphate -> L-Ribulose 5-phosphate  (cytosol)
   Genes: EcSMS35_4668

92. Cinnamate dioxygenase, EC 1.14.12.19
   trans-Cinnamate + H+ + NADH + O2 -> cis-3-(3-carboxyethenyl)-3,5-cyclohexadiene-1,2-diol + NAD+  (cytosol)
   Genes: EcSMS35_2691 and EcSMS35_2692 and EcSMS35_2693 and EcSMS35_2695

93. 2,3-dihydroxycinnamate dehydrogenase, EC 1.3.1.87
   cis-3-(3-carboxyethenyl)-3,5-cyclohexadiene-1,2-diol + NAD+ -> 2,3-dihydroxicinnamic acid + H+ + NADH  (cytosol)
   Genes: EcSMS35_2694

94. Cytidine hydrolase, EC 3.2.2.3, 3.2.2.8
   Cytidine + H2O -> Cytosine + D-Ribose  (cytosol)
   Genes: EcSMS35_2309 or EcSMS35_0672 or EcSMS35_0028

95. 2,3-diaminopropionate amonnia lyase, EC 4.3.1.15
   2,3-diaminopropionate + H2O -> 2 Ammonium + Pyruvate  (cytosol)
   Genes: EcSMS35_3004

96. diacetylchitobiose-6-phosphate hydrolase
   diacetylchitobiose-6-phosphate + H2O -> N-Acetyl-D-glucosamine 6-phosphate + N-Acetyl-D-glucosamine  (cytosol)
   Genes: EcSMS35_1457

97. dihydropteridine reductase, EC 1.5.1.34
   6,7-Dihydropteridine + 3 H+ + NADPH -> NADP+ + 5,6,7,8-tetrahydropteridine  (cytosol)
   Genes: EcSMS35_0596 Closed in the default model.

98. dihydropteridine reductase (NADH), EC 1.5.1.34
   6,7-Dihydropteridine + 3 H+ + NADH -> NAD+ + 5,6,7,8-tetrahydropteridine  (cytosol)
   Genes: EcSMS35_0596 Closed in the default model.

99. 2,5-diketo-D-gluconate reductase
   2,5-diketo-D-gluconate + H+ + NADPH -> 2-Dehydro-L-gulonate + NADP+  (cytosol)
   Genes: EcSMS35_0222 or EcSMS35_3297

100. 2-Dehydro-L-gulonate reductase to gluconate (NADH)
   2-Dehydro-L-gulonate + H+ + NADH -> D-Gluconate + NAD+  (cytosol)
   Genes: EcSMS35_3874

101. 5-dehydro-D-gluconate reductase, EC 1.1.1, 1.1.1.69
   5-Dehydro-D-gluconate + H+ + NADPH <-> D-Gluconate + NADP+  (cytosol)
   Genes: EcSMS35_4747

102. gluconokinase, EC 2.7.1.12
   ATP + D-Gluconate -> 6-Phospho-D-gluconate + ADP + H+  (cytosol)
   Genes: EcSMS35_4749 or EcSMS35_3720

103. 2-Dehydro-L-gulonate reductase to gluconate (NADPH)
   2-Dehydro-L-gulonate + H+ + NADPH -> D-Gluconate + NADP+  (cytosol)
   Genes: EcSMS35_3874

104. 2-dehydro-L-gulonate reductase (NADH)
   2-Dehydro-L-gulonate + H+ + NADH -> L-Idonate + NAD+  (cytosol)
   Genes: EcSMS35_3874

105. L-idonate 5-dehydrogenase, EC 1.1.1.264, 1.1.1.366
   5-Dehydro-D-gluconate + H+ + NADH <-> L-Idonate + NAD+  (cytosol)
   Genes: EcSMS35_4748

106. 2-dehydro-L-gulonate reductase (NADPH)
   2-Dehydro-L-gulonate + H+ + NADPH -> L-Idonate + NADP+  (cytosol)
   Genes: EcSMS35_3874

107. 2,5-diketo-D-gluconate reductase (NADH)
   2,5-diketo-D-gluconate + H+ + NADH -> 5-Dehydro-D-gluconate + NAD+  (cytosol)
   Genes: EcSMS35_3874

108. L-indonate 5-dehydrogenase (NADP), EC 1.1.1.264
   5-Dehydro-D-gluconate + H+ + NADPH -> L-Idonate + NADP+  (cytosol)
   Genes: EcSMS35_4748

109. 2,5-diketo-D-gluconate reductase (NADPH), EC 1.1.1, 1.1.1.215
   2,5-diketo-D-gluconate + H+ + NADPH -> 5-Dehydro-D-gluconate + NADP+  (cytosol)
   Genes: EcSMS35_3874

110. 2,3 dioxo-L-gulonate reductase, EC 1.1.1.130
   2,3-Dioxo-L-gulonate + H+ + NADH -> 3-Dehydro-L-gulonate + NAD+  (cytosol)
   Genes: EcSMS35_3898

111. 3-keto-L-gulonate kinase, EC 2.7.1.53
   3-Dehydro-L-gulonate + ATP -> 3-keto-L-gulonate-6-phosphate + ADP + H+  (cytosol)
   Genes: EcSMS35_3903

112. D(-)-tartrate dehydratase, EC 4.2.1.81
   D-tartrate -> H2O + Oxaloacetate  (cytosol)
   Genes: EcSMS35_1587

113. L-fucose isomerase, EC 5.3.1.3
   L-Fucose <-> L-fuculose  (cytosol)
   Genes: EcSMS35_2943

114. L-fuculokinase, EC 2.7.1.51
   ATP + L-fuculose -> ADP + L-Fuculose 1-phosphate + H+  (cytosol)
   Genes: EcSMS35_2944

115. fructose-1-phosphate kinase, EC 2.7.1.56
   ATP + D-Fructose 1-phosphate -> ADP + D-Fructose 1,6-bisphosphate + H+  (cytosol)
   Genes: EcSMS35_2315

116. glycerol-2-phosphate phosphatase, EC 3.1.3.19
   Glycerol 2-phosphate + H2O -> Glycerol + Phosphate  (cytosol)
   Genes: EcSMS35_2686

117. glycerol 2-phosphate phosphatase (periplasmic), EC 3.1.3.19
   Glycerol 2-phosphate + H2O -> Glycerol + Phosphate  (periplasm)
   Genes: EcSMS35_4517

118. galactarate dehydratase, EC 4.2.1.42
   D-Galactarate -> 5-Dehydro-4-deoxy-D-glucarate + H2O  (cytosol)
   Genes: EcSMS35_3425

119. 5-dehydro-4-deoxyglucarate aldolase, EC 4.1.2.20
   5-Dehydro-4-deoxy-D-glucarate -> 2-Hydroxy-3-oxopropanoate + Pyruvate  (cytosol)
   Genes: EcSMS35_3421

120. hydroxypyruvate isomerase, EC 5.3.1.22
   Hydroxypyruvate <-> 2-Hydroxy-3-oxopropanoate  (cytosol)
   Genes: EcSMS35_0551

121. tartronate semialdehyde reductase, EC 1.1.1, 1.1.1.60
   2-Hydroxy-3-oxopropanoate + H+ + NADH <-> (R)-Glycerate + NAD+  (cytosol)
   Genes: EcSMS35_0552 or EcSMS35_3420

122. L-galactonate oxidoreductase, EC 1.1.1.
   L-Galactonate + NAD+ -> H+ + NADH + D-Tagaturonate  (cytosol)
   Genes: EcSMS35_4903

123. glucuronate isomerase (D-galacturonate), EC 5.3.1.12
   D-Galacturonate <-> D-Tagaturonate  (cytosol)
   Genes: EcSMS35_3384

124. tagaturonate reductase, EC 1.1.1.58
   D-Altronate + NAD+ <-> H+ + NADH + D-Tagaturonate  (cytosol)
   Genes: EcSMS35_1651

125. galactonate dehydratase, EC 4.2.1.140, 4.2.1.6
   D-Galactonate -> 2-Dehydro-3-deoxy-D-galactonate + H2O  (cytosol)
   Genes: EcSMS35_4057

126. 2-dehydro-3-deoxygalactonokinase, EC 2.7.1.178, 2.7.1.58
   2-Dehydro-3-deoxy-D-galactonate + ATP -> 2-Dehydro-3-deoxy-D-galactonate 6-phosphate + ADP + H+  (cytosol)
   Genes: EcSMS35_4059

127. aldose-1-epimerase, EC 5.1.3.3
   beta D-Galactose -> D-Galactose  (periplasm)
   Genes: EcSMS35_0779

128. a-galactosidase (melibiose), EC 3.2.1.22
   H2O + Melibiose -> D-Galactose + D-Glucose  (cytosol)
   Genes: EcSMS35_4585

129. galactokinase, EC 2.7.1.6
   ATP + D-Galactose <-> ADP + alpha-D-Galactose 1-phosphate + H+  (cytosol)
   Genes: EcSMS35_1017 or EcSMS35_0780

130. glucarate dehydratase, EC 4.2.1.40
   D-Glucarate -> 5-Dehydro-4-deoxy-D-glucarate + H2O  (cytosol)
   Genes: EcSMS35_2926 or EcSMS35_2925

131. Galactitol-1-phosphate dehydrogenase, EC 1.1.1.251, 1.1.1.
   Galactitol 1-phosphate + NAD+ <-> H+ + NADH + D-Tagatose 6-phosphate  (cytosol)
   Genes: EcSMS35_0973

132. Phosphofructokinase, EC 2.7.1.11, 2.7.1.144, 2.7.1.56
   ATP + D-Tagatose 6-phosphate -> ADP + H+ + D-Tagatose 1,6-biphosphate  (cytosol)
   Genes: EcSMS35_4356

133. glucuronate isomerase (D-glucuronate), EC 5.3.1.12
   D-Glucuronate <-> D-Fructuronate  (cytosol)
   Genes: EcSMS35_3384

134. Mannonate oxidoreductase, EC 1.1.1.57
   D-Mannonate + NAD+ <-> D-Fructuronate + H+ + NADH  (cytosol)
   Genes: EcSMS35_4850

135. Hydroxypyruvate reductase (NADH), EC 1.1.1.26, 1.1.1.29, 1.1.1.81
   H+ + Hydroxypyruvate + NADH -> (R)-Glycerate + NAD+  (cytosol)
   Genes: EcSMS35_2100 or EcSMS35_3874

136. Hydroxypyruvate reductase (NADPH), EC 1.1.1, 1.1.1.79, 1.1.1.81
   H+ + Hydroxypyruvate + NADPH -> (R)-Glycerate + NADP+  (cytosol)
   Genes: EcSMS35_2100 or EcSMS35_3874

137. Acetyl-CoA:hexanoate-CoA transferase, EC 2.8.3.8
   Acetyl-CoA + Hexanoate (n-C6:0) -> Acetate + Hexanoyl-CoA (n-C6:0CoA)  (cytosol)
   Genes: EcSMS35_2370 and EcSMS35_2371

138. b-galactosidase, EC 3.2.1.108, 3.2.1.23
   H2O + Lactose -> D-Galactose + D-Glucose  (cytosol)
   Genes: EcSMS35_0375

139. b-galactosidase, EC 3.2.1.108, 3.2.1.23
   H2O + Lactose -> D-Galactose + D-Glucose  (periplasm)
   Genes: EcSMS35_0912

140. Lyxose isomerase, EC 5.3.1.-
   L-Lyxose -> L-Xylulose  (cytosol)
   Genes: EcSMS35_4294

141. L-xylulokinase, EC 2.7.1.53
   ATP + L-Xylulose -> ADP + H+ + L-Xylulose 5-phosphate  (cytosol)
   Genes: EcSMS35_0065 or EcSMS35_3903

142. malate decarboxylating oxidoreductase (decarboxylating), EC 1.1.1.83
   D-Malate + NAD+ -> CO2 + NADH + Pyruvate  (cytosol)
   Genes: EcSMS35_1388

143. D-mannonate hydrolyase, EC 4.2.1.8
   D-Mannonate -> 2-Dehydro-3-deoxy-D-gluconate + H2O  (cytosol)
   Genes: EcSMS35_4849

144. 2-Oxobutanoate formate lyase, EC 2.3.1, 2.3.1.54
   2-Oxobutanoate + CoA -> Formate + Propanoyl-CoA  (cytosol)
   Genes: ((EcSMS35_2219 and EcSMS35_2218) and EcSMS35_2732) or (EcSMS35_2219 and EcSMS35_2218) or (EcSMS35_2219 and EcSMS35_3410)

145. Formyl-CoA Transferase, EC 2.8.3.16
   Formyl-CoA + Oxalate <-> Formate + Oxalyl-CoA  (cytosol)
   Genes: EcSMS35_2524

146. Oxalyl-CoA decarboxylase, EC 4.1.1.8
   H+ + Oxalyl-CoA -> CO2 + Formyl-CoA  (cytosol)
   Genes: EcSMS35_2523

147. Phosphoglycolate phosphatase, EC 3.1.3.18
   2-Phosphoglycolate + H2O -> Glycolate + Phosphate  (cytosol)
   Genes: EcSMS35_3661

148. Glycolate oxidase
   Glycolate + Ubiquinone-8 -> Glyoxylate + Ubiquinol-8  (cytosol)
   Genes: EcSMS35_3257 and EcSMS35_3255 and EcSMS35_3256

149. Glycolate oxidase
   Glycolate + Menaquinone 8 -> Glyoxylate + Menaquinol 8  (cytosol)
   Genes: EcSMS35_3257 and EcSMS35_3255 and EcSMS35_3256

150. Glycolate oxidase
   2-Demethylmenaquinone 8 + Glycolate -> 2-Demethylmenaquinol 8 + Glyoxylate  (cytosol)
   Genes: EcSMS35_3257 and EcSMS35_3255 and EcSMS35_3256

151. Phytase (periplasm)
   6 H2O + myo-Inositol hexakisphosphate -> myo-Inositol + 6 Phosphate  (periplasm)
   Genes: EcSMS35_2136

152. phosphomannomutase, EC 5.4.2.8
   D-Mannose 1-phosphate <-> D-Mannose 6-phosphate  (cytosol)
   Genes: EcSMS35_1014

153. mannose 6-phosphate phosphatase
   H2O + D-Mannose 6-phosphate -> D-Mannose + Phosphate  (cytosol)
   Genes: EcSMS35_0847

154. hexokinase (D-mannose:ATP), EC 2.7.1.1, 2.7.1.7
   ATP + D-Mannose -> ADP + H+ + D-Mannose 6-phosphate  (cytosol)

155. phosphopentomutase 2 (deoxyribose), EC 5.4.2.7
   2-Deoxy-D-ribose 1-phosphate <-> 2-Deoxy-D-ribose 5-phosphate  (cytosol)
   Genes: EcSMS35_4932

156. deoxyribose-phosphate aldolase, EC 4.1.2.4
   2-Deoxy-D-ribose 5-phosphate -> Acetaldehyde + Glyceraldehyde 3-phosphate  (cytosol)
   Genes: EcSMS35_4930

157. Phenylpropanoate Dioxygenase, EC 1.14.12.19
   H+ + NADH + O2 + Phenylpropanoate -> cis-3-(3-carboxyethyl)-3,5-cyclohexadiene-1,2-diol + NAD+  (cytosol)
   Genes: EcSMS35_2691 and EcSMS35_2692 and EcSMS35_2693 and EcSMS35_2695

158. 2,3-dihydroxyphenylpropionate dehydrogenase, EC 1.3.1.87
   cis-3-(3-carboxyethyl)-3,5-cyclohexadiene-1,2-diol + NAD+ -> 3-(2,3-Dihydroxyphenyl)propanoate + H+ + NADH  (cytosol)
   Genes: EcSMS35_2694

159. ribose 1-phosphokinase
   ATP + alpha-D-Ribose 1-phosphate -> ADP + H+ + D-Ribose 1,5-bisphosphate  (cytosol)

160. ribose-1,5-bisphosphokinase, EC 2.7.4.23
   ATP + D-Ribose 1,5-bisphosphate -> ADP + 5-Phospho-alpha-D-ribose 1-diphosphate  (cytosol)
   Genes: EcSMS35_4560

161. ribose 5-phosphate phosphatase
   H2O + alpha-D-Ribose 5-phosphate -> Phosphate + D-Ribose  (periplasm)
   Genes: EcSMS35_4517

162. L-rhamnose isomerase, EC 5.3.1.14
   L-Rhamnose <-> L-Rhamnulose  (cytosol)
   Genes: EcSMS35_4294

163. rhamnulokinase, EC 2.7.1.5
   ATP + L-Rhamnulose -> ADP + H+ + L-Rhamnulose 1-phosphate  (cytosol)
   Genes: EcSMS35_4295

164. L(+)-tartrate dehydratase, EC 4.2.1.32
   L-tartrate -> H2O + Oxaloacetate  (cytosol)
   Genes: EcSMS35_3354 and EcSMS35_3355

165. Taurine dioxygenase, EC 1.14.11.17
   2-Oxoglutarate + O2 + Taurine -> Aminoacetaldehyde + CO2 + H+ + Sulfite + Succinate  (cytosol)
   Genes: EcSMS35_0397

166. alpha,alpha-trehalase (periplasm), EC 3.2.1.28
   H2O + Trehalose -> 2 D-Glucose  (periplasm)
   Genes: EcSMS35_1946

167. UDP-N-acetyl-D-galactosamine pyrophosphohydrolase (periplasm), EC 3.6.1.45
   H2O + UDP-N-acetyl-D-galactosamine -> N-Acetyl-D-galactosamine 1-phosphate + 2 H+ + UMP  (periplasm)
   Genes: EcSMS35_0524

168. N-acetyl-D-galactosamine 1-phosphatase (periplasm), EC 3.1.3.10
   N-Acetyl-D-galactosamine 1-phosphate + H2O -> N-Acetyl-D-galactosamine + Phosphate  (periplasm)

169. UDP-N-acetyl-D-glucosamine pyrophosphohydrolase (periplasm), EC 3.6.1.45
   H2O + UDP-N-acetyl-D-glucosamine -> N-Acetyl-D-glucosamine 1-phosphate + 2 H+ + UMP  (periplasm)
   Genes: EcSMS35_0524

170. N-acetyl-D-glucosamine 1-phosphatase (periplasm), EC 3.1.3.10
   N-Acetyl-D-glucosamine 1-phosphate + H2O -> N-Acetyl-D-glucosamine + Phosphate  (periplasm)

171. UDPgalactose pyrophosphohydrolase, EC 3.6.1.45
   H2O + UDPgalactose -> alpha-D-Galactose 1-phosphate + 2 H+ + UMP  (periplasm)
   Genes: EcSMS35_0524

172. D-galactose 1-phosphatase, EC 3.1.3.94
   alpha-D-Galactose 1-phosphate + H2O -> D-Galactose + Phosphate  (periplasm)
   Genes: EcSMS35_2122

173. UDPglucose pyrophosphohydrolase, EC 3.6.1.45, 3.6.1.8, 3.6.1.9
   H2O + UDPglucose -> D-Glucose 1-phosphate + 2 H+ + UMP  (periplasm)
   Genes: EcSMS35_0524

174. UDP-D-glucuronate pyrophosphohydrolase (periplasm)
   H2O + UDP-D-glucuronate -> D-Glucuronate 1-phosphate + 2 H+ + UMP  (periplasm)
   Genes: EcSMS35_0524

175. Glucuronate 1-phosphate phosphatase (periplasm)
   D-Glucuronate 1-phosphate + H2O -> D-Glucuronate + Phosphate  (periplasm)

176. Uridine hydrolase, EC 3.2.2.3
   H2O + Uridine -> D-Ribose + Uracil  (cytosol)
   Genes: EcSMS35_2309 or EcSMS35_0672 or EcSMS35_0028

177. xylose isomerase, EC 5.3.1.5
   D-Xylose <-> D-Xylulose  (cytosol)
   Genes: EcSMS35_3888

178. xylulokinase, EC 2.7.1.17
   ATP + D-Xylulose -> ADP + H+ + D-Xylulose 5-phosphate  (cytosol)
   Genes: EcSMS35_0065 or EcSMS35_3887

179. D Tagatose 1 phosphate kinase
   ATP + D-Tagatose-1-phosphate -> ADP + H+ + D-Tagatose 1,6-biphosphate  (cytosol)
   Genes: EcSMS35_1468

180. chitobiose-6-phosphate hydrolase
   chitobiose-6-phosphate + H2O -> N-Acetyl-D-glucosamine 6-phosphate + N-Acetyl-D-glucosamine  (cytosol)
   Genes: EcSMS35_1457 Closed in the default model.

181. Salicin hydrolase, EC 3.2.1.21
   H2O + Salicin -> 2 Hydroxymethyl phenol + D-Glucose  (cytosol)
   Genes: EcSMS35_1637

182. cellobiose hydrolase, EC 3.2.1.86
   Cellobiose 6 phosphate -> D-Glucose 6-phosphate + D-Glucose  (cytosol)
   Genes: EcSMS35_1637

183. cellobiose hydrolase, EC 3.2.1.21, 3.2.1.74
   Cellobiose -> 2 D-Glucose  (cytosol)
   Genes: EcSMS35_1637

184. L-fucose isomerase, EC 5.3.1.3
   D-Arabinose <-> D-Ribulose  (cytosol)
   Genes: EcSMS35_2943

185. Galactosamine-6-phosphate isomerase
   N Acetyl D galactosamine 6 phosphate -> D-Tagatose 6-phosphate  (cytosol)
   Genes: EcSMS35_3440

186. sucrose hydrolyzing enzyme, EC 2.4.1.10, 2.4.1.4, 2.4.1.9
   H2O + Sucrose -> D-Fructose + D-Glucose  (cytosol)
   Genes: scrB or rafD

187. 2,3-dehydroadipyl-CoA hydratase, EC 4.2.1.17
   2,3-dehydroadipyl-CoA + H2O -> (3S)-3-Hydroxyadipyl-CoA  (cytosol)
   Genes: fadB or fadJ

188. gamma-glutamyl-gamma aminobutyric acid dehydrogenase, EC 1.2.1.-
   gamma-glutamyl-gamma-butyraldehyde + H2O + NADP+ <-> gamma-glutamyl-gamma aminobutyric acid + 2 H+ + NADPH  (cytosol)
   Genes: EcSMS35_1822

189. gamma-glutamyl-gamma-aminobutyric acid hydrolase, EC 3.5.1.94
   gamma-glutamyl-gamma aminobutyric acid + H2O -> 4-Aminobutanoate + L-Glutamate  (cytosol)
   Genes: EcSMS35_1824

190. gamma glutamyl putrescine synthase, EC 6.3.1.11
   ATP + L-Glutamate + Putrescine -> ADP + gamma-glutamyl-putrescine + H+ + Phosphate  (cytosol)
   Genes: EcSMS35_1825

191. gamma glutamyl putrescine oxidase
   gamma-glutamyl-putrescine + H2O + O2 -> gamma-glutamyl-gamma-butyraldehyde + Hydrogen peroxide + Ammonium  (cytosol)
   Genes: EcSMS35_1821

Genes: EcSMS35_3874, EcSMS35_0378, EcSMS35_3903, EcSMS35_4747, EcSMS35_3493, EcSMS35_2832, EcSMS35_1254, EcSMS35_3894, EcSMS35_3034, EcSMS35_2370, EcSMS35_2371, EcSMS35_4531, EcSMS35_2583, EcSMS35_3520, EcSMS35_0028, EcSMS35_0697, EcSMS35_0387, EcSMS35_1822, EcSMS35_3915, EcSMS35_4550, EcSMS35_4556, EcSMS35_0561, EcSMS35_4551, EcSMS35_3383, EcSMS35_3697, EcSMS35_3518, EcSMS35_3517, EcSMS35_0064, EcSMS35_4663, EcSMS35_2691, EcSMS35_2692, EcSMS35_2693, EcSMS35_2695, EcSMS35_2309, EcSMS35_0672, EcSMS35_3004, EcSMS35_1457, EcSMS35_4059, EcSMS35_3831, EcSMS35_4058, EcSMS35_1941, EcSMS35_1942, EcSMS35_1943, EcSMS35_2570, EcSMS35_2571, EcSMS35_2694, EcSMS35_0379, EcSMS35_0596, EcSMS35_0222, EcSMS35_3297, EcSMS35_3898, EcSMS35_4930, EcSMS35_1587, EcSMS35_0847, EcSMS35_2943, EcSMS35_2944, EcSMS35_2940, EcSMS35_2524, EcSMS35_2315, EcSMS35_2686, EcSMS35_4517, EcSMS35_3945, EcSMS35_0698, EcSMS35_2122, EcSMS35_3425, EcSMS35_4903, EcSMS35_4057, EcSMS35_1017, EcSMS35_0780, EcSMS35_0779, EcSMS35_4585, EcSMS35_1824, EcSMS35_1821, EcSMS35_1825, EcSMS35_0502, EcSMS35_3421, EcSMS35_2926, EcSMS35_2925, EcSMS35_0973, EcSMS35_4393, EcSMS35_3257, EcSMS35_3255, EcSMS35_3256, EcSMS35_4366, EcSMS35_4749, EcSMS35_3720, EcSMS35_3384, EcSMS35_0424, EcSMS35_0380, EcSMS35_0383, EcSMS35_0551, EcSMS35_2100, EcSMS35_4748, EcSMS35_4667, EcSMS35_3904, EcSMS35_0375, EcSMS35_0912, EcSMS35_1757, EcSMS35_2939, EcSMS35_4294, EcSMS35_3933, EcSMS35_1388, EcSMS35_1586, EcSMS35_4850, EcSMS35_0365, EcSMS35_0363, EcSMS35_0364, EcSMS35_0128, EcSMS35_0434, EcSMS35_3698, EcSMS35_3055, EcSMS35_3053, EcSMS35_4849, EcSMS35_2219, EcSMS35_2218, EcSMS35_2732, EcSMS35_3410, EcSMS35_0381, EcSMS35_2523, EcSMS35_4356, EcSMS35_3661, EcSMS35_2812, EcSMS35_0710, EcSMS35_2136, EcSMS35_1014, EcSMS35_3411, EcSMS35_3057, EcSMS35_3656, EcSMS35_4932, EcSMS35_2453, EcSMS35_4560, EcSMS35_4120, EcSMS35_0065, EcSMS35_4669, EcSMS35_3906, EcSMS35_0063, EcSMS35_4295, EcSMS35_4293, EcSMS35_2828, EcSMS35_1651, EcSMS35_3354, EcSMS35_3355, EcSMS35_0397, EcSMS35_3429, EcSMS35_3436, EcSMS35_0969, EcSMS35_0968, EcSMS35_4720, EcSMS35_1288, EcSMS35_1289, EcSMS35_3823, EcSMS35_1946, EcSMS35_0552, EcSMS35_3420, EcSMS35_0524, EcSMS35_0782, EcSMS35_0781, EcSMS35_0562, EcSMS35_4668, EcSMS35_3888, EcSMS35_3887, EcSMS35_1468, EcSMS35_1637, EcSMS35_3440, scrB, rafD, fadB, fadJ